Reactions with no subsystem in Staphylococcus aureus M0539
Subsystem of AGORA2 Staphylococcus aureus M0539, a genome-scale metabolic model of Staphylococcus aureus M0539, version 2.01. It holds 15 reactions and 20 genes.

1. ATP synthase (four protons for one ATP) (ATPS4), EC 3.6.3.14
   ADP [cytosol] + 4 H+ [extracellular space] + phosphate [cytosol] => ATP [cytosol] + H2O [cytosol] + 3 H+ [cytosol]
   Genes: U1S_RS05005 and unknown genes and U1S_RS05015 and U1S_RS05000 and U1S_RS05010 and U1S_RS05020
   MetaNetX MNXR81785

2. cytochrome oxidase bd (ubiquinol-8: 2 protons) (CYTBD), EC 1.10.3.14
   2 H+ [cytosol] + 0.5 O2 [cytosol] + Ubiquinol-8 [cytosol] => H2O [cytosol] + 2 H+ [extracellular space] + Ubiquinone-8 [cytosol]
   Genes: 1158685.3.1806.peg or 1158685.3.1807.peg
   MetaNetX MNXR55178

3. hydrogenase (ubiquinone-8: 2 protons) (HYD1), EC 1.12.99.6
   Hydrogen [cytosol] + 2 H+ [cytosol] + Ubiquinone-8 [cytosol] => 2 H+ [extracellular space] + Ubiquinol-8 [cytosol]
   Genes: unknown genes and U1S_RS17700 and unknown gene
   MetaNetX MNXR69266

4. NADH dehydrogenase (ubiquinone-8 ) (NADH5), EC 1.6.5.3
   H+ + NADH + Ubiquinone-8 => NAD+ + Ubiquinol-8  (cytosol)
   Genes: (U1S_RS16995 or U1S_RS16980) or U1S_RS14640
   MetaNetX MNXR83430

5. Nitrate reductase (Ubiquinol-8) (NO3R1), EC 1.7.99.4
   2 H+ [cytosol] + Nitrate [cytosol] + Ubiquinol-8 [cytosol] => H2O [cytosol] + 2 H+ [extracellular space] + Nitrite [cytosol] + Ubiquinone-8 [cytosol]
   Genes: 1158685.3.469_3.peg or 1158685.3.470_4.peg or 1158685.3.471_2.peg or 1158685.3.472_1.peg
   MetaNetX MNXR55771

6. nitrite Reductase (NADH) (NTRIR2x), EC 1.7.1.15
   5 H+ + 3 NADH + Nitrite => 2 H2O + 3 NAD+ + Ammonium  (cytosol)
   Genes: 1158685.3.475_49.peg
   MetaNetX MNXR83471

7. Nitrite reductase (NADP) (NTRIR2y), EC 1.7.1.4
   5 H+ + 3 NADPH + Nitrite => 2 H2O + 3 NADP+ + Ammonium  (cytosol)
   Genes: 1158685.3.475_49.peg
   MetaNetX MNXR83472

8. Cytochrome oxidase, proton pump (Menaquinol) (CYOmq), EC 1.10.3.12
   4 H+ [cytosol] + Menaquinol 8 [cytosol] + 0.5 O2 [cytosol] => H2O [cytosol] + 4 H+ [extracellular space] + Menaquinone 8 [cytosol]
   Genes: 1158685.3.1778_10.peg or 1158685.3.1779_9.peg or 1158685.3.1780_11.peg or 1158685.3.1781_12.peg

9. NADH dehydrogenase (menaquinone-8 & 0 protons) (NADH10), EC 1.6.5.3
   H+ + Menaquinone 8 + NADH => Menaquinol 8 + NAD+  (cytosol)
   Genes: (U1S_RS16995 or U1S_RS16980) or U1S_RS14640
   MetaNetX MNXR83428

10. cytochrome oxidase bd (menaquinol-8: 2 protons) (CYTBD2), EC 1.10.3.12
   2 H+ [cytosol] + Menaquinol 8 [cytosol] + 0.5 O2 [cytosol] => H2O [cytosol] + 2 H+ [extracellular space] + Menaquinone 8 [cytosol]
   Genes: 1158685.3.1806.peg or 1158685.3.1807.peg
   MetaNetX MNXR68616

11. bio1
   0.0079397 10-Formyltetrahydrofolate + 0.0079397 2-Demethylmenaquinone 8 + 0.0079397 5-Methyltetrahydrofolate + 0.0079397 acyl carrier protein + 0.0018061 Peptidoglycan polymer (n subunits) + 0.0079397 Adenosylcobalamin + 0.0018061 Anteisoheptadecanoyllipoteichoic acid (n=24), linked, unsubstituted + 0.0018061 Anteisoheptadecanoyllipoteichoic acid (n=24), linked, N-acetyl-D-glucosamine + 0.0018061 Anteisoheptadecanoyllipoteichoic acid (n=24), linked, D-alanine substituted + 0.0018061 Anteisoheptadecanoyllipoteichoic acid (n=24), linked, glucose substituted + 0.26756 L-alanine + 0.0079397 S-Adenosyl-L-methionine + 0.1934 L-arginine + 0.14833 L-asparagine + 0.14833 L-aspartate + 41.2914 ATP + 0.0079397 calcium(2+) + 0.0079397 Chloride + 0.0085871 cardiolipin (tetraoctadecanoyl, n-C18:0) + 0.0085871 cardiolipin (14-methyl-hexadecanoyl, anteiso-C17) + 0.0085871 cardiolipin (15-methyl-hexadecanoyl, iso-C17) + 0.0079397 CoA + 0.0079397 Co2+ + 0.026124 CTP + 0.0079397 Cu2+ + 0.056954 L-cysteine + 0.017981 dATP + 0.0088966 dCTP + 0.0088966 dGTP + DNA replication + 0.017981 dTTP + 0.0079397 FAD + 0.0079397 Fe2+ + 0.0079397 Fe3+ + 0.261 L-glutamine + 0.261 L-glutamate + 0.40933 Glycine + 0.0018061 glycerol teichoic acid (n=45), linked, unsubstituted + 0.0018061 glycerol teichoic acid (n=45), linked, D-ala substituted + 0.0018061 glycerol teichoic acid (n=45), linked, glucose substituted + 0.0079397 Reduced glutathione + 0.042403 GTP + 41.257 H+ + 0.081948 L-histidine + 0.0018061 Isoheptadecanoyllipoteichoic acid (n=24), linked, unsubstituted + 0.0018061 Isoheptadecanoyllipoteichoic acid (n=24), linked, N-acetyl-D-glucosamine + 0.0018061 Isoheptadecanoyllipoteichoic acid (n=24), linked, D-alanine substituted + 0.0018061 Isoheptadecanoyllipoteichoic acid (n=24), linked, glucose substituted + 0.27043 L-isoleucine + 0.0079397 potassium + 0.34746 L-leucine + 0.3237 L-lysine + 0.1135 L-methionine + 0.0079397 magnesium + 0.0079397 Mn2+ + 0.0079397 Menaquinone 8 + 0.0079397 NAD+ + 0.0079397 NADP+ + 0.0085871 phosphatidylethanolamine (dioctadecanoyl, n-C18:0) + 0.0085871 Phosphatidylethanolamine (14-methyl-hexadecanoyl, anteiso-C17) + 0.0085871 Phosphatidylethanolamine (15-methyl-hexadecanoyl, iso-C17) + 0.0085871 Phosphatidylglycerol (dioctadecanoyl, n-C18:0) + 0.0085871 Phosphatidylglycerol (14-methyl-hexadecanoyl, anteiso-C17) + 0.0085871 Phosphatidylglycerol (15-methyl-hexadecanoyl, iso-C17) + 0.17619 L-phenylalanine + 0.0079397 Protoheme + 0.16103 L-proline + Protein biosynthesis + 0.0079397 Putrescine + 0.0079397 Pyridoxal 5-phosphate + 0.0079397 Ubiquinone-8 + 0.0079397 Riboflavin + RNA transcription + 0.21675 L-serine + 0.0079397 Siroheme + 0.0079397 sulfate + 0.0079397 Spermidine + 0.0018061 Stearoyllipoteichoic acid (n=24), linked, unsubstituted + 0.0018061 Stearoyllipoteichoic acid (n=24), linked, N-acetyl-D-glucosamine + 0.0018061 Stearoyllipoteichoic acid (n=24), linked, D-alanine substituted + 0.0018061 Stearoyllipoteichoic acid (n=24), linked, glucose substituted + 0.0018061 minor teichoic acid (acetylgalactosamine glucose phosphate, n=30) + 0.001806 teichuronic acid (GlcA + GalNac, 45 repeating unit) + 0.0079397 5,6,7,8-Tetrahydrofolate + 0.0079397 Thiamine diphosphate + 0.18684 L-threonine + 0.054496 L-tryptophan + 0.11104 L-tyrosine + 0.0018061 Undecaprenyl diphosphate + 0.001806 UDP-D-glucuronate + 0.028225 UTP + 0.30772 L-valine + 0.0079397 Zinc => 0.0072242 Peptidoglycan polymer (n-1 subunits) + 41.257 ADP + 0.0079397 apoprotein + Produced biomass + 0.0079397 Cobinamide + 0.0079397 5,6-Dimethylbenzimidazole + 45.354 H2O + 41.2491 phosphate + 0.1849 Diphosphate  (cytosol)

12. Nitrate reductase (Menaquinol-8) (NO3R2), EC 1.7.99.4
   2 H+ [cytosol] + Menaquinol 8 [cytosol] + Nitrate [cytosol] => H2O [cytosol] + 2 H+ [extracellular space] + Menaquinone 8 [cytosol] + Nitrite [cytosol]
   Genes: 1158685.3.469_3.peg or 1158685.3.470_4.peg or 1158685.3.471_2.peg or 1158685.3.472_1.peg
   MetaNetX MNXR69545

13. Trimethylamine N-oxide reductase (menaquinol 8) (TMAOR1), EC 1.6.6.9
   H+ + Menaquinol 8 + Trimethylamine N-oxide => H2O + Menaquinone 8 + trimethylamine  (cytosol)
   MetaNetX MNXR26708

14. NADH dehydrogenase (demethylmenaquinone-8 & 0 protons) (NADH9), EC 1.6.5.3
   2-Demethylmenaquinone 8 + H+ + NADH => 2-Demethylmenaquinol 8 + NAD+  (cytosol)
   Genes: (U1S_RS16995 or U1S_RS16980) or U1S_RS14640
   MetaNetX MNXR26765

15. Trimethylamine N-oxide reductase (demethylmenaquinol 8) (TMAOR2), EC 1.6.6.9
   2-Demethylmenaquinol 8 + H+ + Trimethylamine N-oxide => 2-Demethylmenaquinone 8 + H2O + trimethylamine  (cytosol)
   MetaNetX MNXR26771